lipoate salvage II in an organism or community that the file does not name
Subsystem of Generated from BioCyc Pathway/Genome Database (streppneumo/isp), a genome-scale metabolic model of an organism or community that the file does not name. It holds 4 reactions.
The model file names no subsystems; reactions are grouped by the subsystem or pathway that their identifiers have in BiGG, VMH, KEGG or MetaCyc, so a group may be only a fragment of its pathway.

1. lipoate-protein ligase
   lipoyl-adenylate: C18H25N5O8PS2 + an apo glycine-cleavage complex H protein: -> a [glycine-cleavage complex H protein] N6-lipoyl-L-lysine: + AMP: C10H12N5O7P  (CCO-CYTOSOL)

2. lipoyltransferase
   a [glycine-cleavage complex H protein] N6-lipoyl-L-lysine: + a [lipoyl-carrier protein]-L-lysine: -> a [lipoyl-carrier protein] N6-lipoyl-L-lysine: + [glycine cleavage system lipoyl-carrier protein]-L-lysine:  (CCO-CYTOSOL)

3. lipoamidase
   a [lipoyl-carrier protein] N6-lipoyl-L-lysine: + H2O: H2O -> a [lipoyl-carrier protein]-L-lysine: + (R)-lipoate: C8H13O2S2  (CCO-CYTOSOL)

4. ATP:lipoate adenylyltransferase
   H+: H + (R)-lipoate: C8H13O2S2 + ATP: C10H12N5O13P3 -> lipoyl-adenylate: C18H25N5O8PS2 + diphosphate: HO7P2  (CCO-CYTOSOL)